recon3d_qflux (kemplab/FBA-pipeline): N-glycan degradation
Organism: Homo sapiens
16 reactions and 15 genes.

- 2 Water + (Alpha-D-Mannosyl)2-Beta-D-Mannosyl-N-Acetylglucosamine -> 2 D-Mannose + Beta-1,4-Mannose-N-Acetylglucosamine in the cytosol. Alpha-Mannosidase (EC 3.2.1.24), encoded by MAN2C1.
- Water + De-Fuc Form Of Pa6 (Wo Peptide Linkage) -> N-Acetyl-D-Glucosamine + De-Fuc, Reducing GlcNac Removed Form Of Pa6 (w/o Peptide Linkage) in the cytosol. Endo-Beta-N-Acetylglucosaminidase (EC 3.2.1.96), encoded by ENGASE.
- 2 Water + De-Fuc, Reducing GlcNac Removed Form Of Pa6 (w/o Peptide Linkage) -> 2 N-Acetylneuraminate + De-Fuc, Reducing GlcNac Removed, De-Sia Form Of Pa6 (W/O Peptide Linkage) in the cytosol. Sialidase (EC 3.2.1.18), encoded by (NEU4) or (NEU2).
- Water + N2M2Nmasn (W/O Peptide Linkage) -> N-Acetyl-D-Glucosamine + Reducing GlcNac Removed Form Of N2M2Nmasn (W/O Peptide) in the cytosol. Endo-Beta-N-Acetylglucosaminidase (EC 3.2.1.96), encoded by ENGASE.
- Water + Pa6 -> L-Fucose + De-Fuc Form Of Pa6 in the extracellular space. Alpha-Fucosidase, Extracellular (EC 3.2.1.51), encoded by FUCA2.
- Water + Pa6 -> L-Fucose + De-Fuc Form Of Pa6 in the lysosome. Alpha-Fucosidase, Lysosomal (EC 3.2.1.51), encoded by FUCA1.
- Water + De-Fuc Form Of Pa6 -> Protein Asparagine + De-Fuc Form Of Pa6 (Wo Peptide Linkage) in the lysosome. Glycosylasparaginase, Lysosomal (EC 3.5.1.26), encoded by AGA.
- Water + De-Fuc Form Of Pa6 (Wo Peptide Linkage) -> N-Acetyl-D-Glucosamine + De-Fuc, Reducing GlcNac Removed Form Of Pa6 (w/o Peptide Linkage) in the lysosome. Endo-Beta-N-Acetylglucosaminidase, Lysosomal (EC 3.2.1.96), no gene assigned.
- 2 Water + De-Fuc, Reducing GlcNac Removed Form Of Pa6 (w/o Peptide Linkage) -> 2 N-Acetylneuraminate + De-Fuc, Reducing GlcNac Removed, De-Sia Form Of Pa6 (W/O Peptide Linkage) in the lysosome. Sialidase, Lysosomal (EC 3.2.1.18), encoded by (GALNS) and (GLB1) and (NEU1) and (CTSA).
- 2 Water + De-Fuc, Reducing GlcNac Removed, De-Sia Form Of Pa6 (W/O Peptide Linkage) -> De-Fuc, Reducing GlcNac Removed, De-Sia, De-Gal Form Of Pa6 (W/O Peptide Linkage) + 2 D-Galactose in the lysosome. Beta-Galactosidase, Lysosomal (EC 3.2.1.23), encoded by (GLB1) and (CTSA).
- 2 Water + De-Fuc, Reducing GlcNac Removed, De-Sia, De-Gal Form Of Pa6 (W/O Peptide Linkage) -> (Alpha-D-Mannosyl)2-Beta-D-Mannosyl-N-Acetylglucosamine + 2 N-Acetyl-D-Glucosamine in the lysosome. Beta-N-Acetylhexosaminidase, Lysosomal (EC 3.2.1.52), encoded by (HEXA) or (HEXB).
- 2 Water + (Alpha-D-Mannosyl)2-Beta-D-Mannosyl-N-Acetylglucosamine -> 2 D-Mannose + Beta-1,4-Mannose-N-Acetylglucosamine in the lysosome. Alpha-Mannosidase, Lysosomal (EC 3.2.1.24), encoded by MAN2B1.
- Water + Beta-1,4-Mannose-N-Acetylglucosamine -> D-Mannose + N-Acetyl-D-Glucosamine in the lysosome. Beta-Mannosidase, Lysosomal (EC 3.2.1.25), encoded by MANBA.
- Water + N-Acetyl-Beta-D-Glucosaminyl-1,2-Alpha-D-Mannosyl-1,3-(N-Acetyl-Beta-D-Glucosaminyl-1,2-Alpha-D-Mannosyl-1,6)-(N-Acetyl-Beta-D-Glucosaminyl-1,4)-Beta-D-Mannosyl-1,4-N-Acetyl-Beta-D-Glucosaminyl-R -> Protein Asparagine + N2M2Nmasn (W/O Peptide Linkage) in the lysosome. Glycosylasparaginase, Lysosomal (EC 3.5.1.26), encoded by AGA.
- Water + N2M2Nmasn (W/O Peptide Linkage) -> N-Acetyl-D-Glucosamine + Reducing GlcNac Removed Form Of N2M2Nmasn (W/O Peptide) in the lysosome. Endo-Beta-N-Acetylglucosaminidase, Lysosomal (EC 3.2.1.96), no gene assigned.
- 3 Water + Reducing GlcNac Removed Form Of N2M2Nmasn (W/O Peptide) -> (Alpha-D-Mannosyl)2-Beta-D-Mannosyl-N-Acetylglucosamine + 3 N-Acetyl-D-Glucosamine in the lysosome. Beta-N-Acetylhexosaminidase, Lysosomal (EC 3.2.1.52), encoded by (HEXA) or (HEXB).

Genes: MAN2C1, MAN2B1, HEXA, HEXB, MANBA, ENGASE, FUCA2, FUCA1, GLB1, CTSA, AGA, NEU4, NEU2, GALNS, NEU1